# Metabolic pathways - Streptococcus suis A7 (serotype 2) (part 2 of 5)
KEGG pathway ssf01100
Organism: Streptococcus suis A7 (serotype 2) (Prokaryotes > Bacteria > Bacilli > Streptococcus)
The steps and any description are KEGG's general ones. This genome's genes are matched to them by orthology.

Galactose degradation, Leloir pathway, galactose => alpha-D-glucose-1P (module M00632, complete in this genome):
1. D-Galactose <=> alpha-D-Galactose (R10619, EC 5.1.3.3). Catalysed by aldose 1-epimerase: SSUA7_0412.
2. alpha-D-Galactose <=> alpha-D-Galactose 1-phosphate. ATP + alpha-D-Galactose <=> ADP + alpha-D-Galactose 1-phosphate (R01092, EC 2.7.1.6). Catalysed by galactokinase: SSUA7_0332.
3. alpha-D-Galactose 1-phosphate + UDP-glucose <=> UDP-alpha-D-galactose + D-Glucose 1-phosphate. UDP-glucose + alpha-D-Galactose 1-phosphate <=> D-Glucose 1-phosphate + UDP-alpha-D-galactose (R00955, EC 2.7.7.12). Catalysed by UDPglucose--hexose-1-phosphate uridylyltransferase: SSUA7_0333.
4. UDP-alpha-D-galactose <=> UDP-glucose. UDP-glucose <=> UDP-alpha-D-galactose (R00291, EC 5.1.3.2). Catalysed by UDP-glucose 4-epimerase: SSUA7_1272.

Leucine biosynthesis, 2-oxoisovalerate => 2-oxoisocaproate (module M00432, complete in this genome):
1. 3-Methyl-2-oxobutanoic acid + Acetyl-CoA <=> alpha-Isopropylmalate. alpha-Isopropylmalate + CoA <=> Acetyl-CoA + 3-Methyl-2-oxobutanoic acid + H2O (R01213, EC 2.3.3.13). Catalysed by 2-isopropylmalate synthase: SSUA7_1769.
2. alpha-Isopropylmalate => (2R,3S)-3-Isopropylmalate. alpha-Isopropylmalate <=> 2-Isopropylmaleate + H2O (R03968, EC 4.2.1.33). Catalysed by 3-isopropylmalate/(R)-2-methylmalate dehydratase large subunit: SSUA7_1767; 3-isopropylmalate/(R)-2-methylmalate dehydratase small subunit: leuD (SSUA7_1766). Then: (2R,3S)-3-Isopropylmalate <=> 2-Isopropylmaleate + H2O (R04001, EC 4.2.1.33). Catalysed by 3-isopropylmalate/(R)-2-methylmalate dehydratase large subunit: SSUA7_1767; 3-isopropylmalate/(R)-2-methylmalate dehydratase small subunit: leuD.
3. (2R,3S)-3-Isopropylmalate <=> 4-Methyl-2-oxopentanoate. (2R,3S)-3-Isopropylmalate + NAD+ <=> (2S)-2-Isopropyl-3-oxosuccinate + NADH + H+ (R04426, EC 1.1.1.85). Catalysed by 3-isopropylmalate dehydrogenase: SSUA7_1768. Then: 4-Methyl-2-oxopentanoate + CO2 <=> (2S)-2-Isopropyl-3-oxosuccinate (R01652). Non-enzymatic.

Fatty acid biosynthesis, initiation (module M00082, complete in this genome):
1. Acetyl-CoA <=> Malonyl-CoA. ATP + Acetyl-CoA + HCO3- <=> ADP + Orthophosphate + Malonyl-CoA (R00742, EC 6.4.1.2). Catalysed by acetyl-CoA carboxylase, biotin carboxylase subunit: SSUA7_1620; acetyl-CoA carboxylase carboxyl transferase subunit alpha: SSUA7_1618; acetyl-CoA carboxylase carboxyl transferase subunit beta: SSUA7_1619; acetyl-CoA carboxylase biotin carboxyl carrier protein: SSUA7_1622.
2. Malonyl-CoA <=> Malonyl-[acyl-carrier protein]. Malonyl-CoA + Acyl-carrier protein <=> CoA + Malonyl-[acyl-carrier protein] (R01626, EC 2.3.1.39). Catalysed by [acyl-carrier-protein] S-malonyltransferase: fabD (SSUA7_1625).
3. From the substrate of step 1: Acetyl-CoA <=> Acetyl-[acyl-carrier protein]. Reaction R01624. No gene is listed for this step.
4. Acetyl-[acyl-carrier protein] + Malonyl-[acyl-carrier protein] <=> Acetoacetyl-[acp]. Reaction R04355 (SSUA7_1623), as in step 1 of module M00083.
* Alternative to steps 3-4: Acetyl-CoA + Malonyl-[acyl-carrier protein] <=> Acetoacetyl-[acp]. Acetyl-CoA + Malonyl-[acyl-carrier protein] <=> Acetoacetyl-[acp] + CoA + CO2 (R10707, EC 2.3.1.180). Catalysed by 3-oxoacyl-[acyl-carrier-protein] synthase III: SSUA7_1628.

dTDP-L-Rha biosynthesis, Glc-1P => dTDP-L-Rha (module M00793, complete in this genome):
1. D-Glucose 1-phosphate <=> dTDP-glucose. dTTP + D-Glucose 1-phosphate <=> Diphosphate + dTDP-glucose (R02328, EC 2.7.7.24). Catalysed by glucose-1-phosphate thymidylyltransferase: SSUA7_1146.
2. dTDP-glucose <=> dTDP-4-oxo-6-deoxy-D-glucose. dTDP-glucose <=> dTDP-4-oxo-6-deoxy-D-glucose + H2O (R06513, EC 4.2.1.46). Catalysed by dTDP-glucose 4,6-dehydratase: SSUA7_1143.
3. dTDP-4-oxo-6-deoxy-D-glucose <=> dTDP-4-dehydro-beta-L-rhamnose (R06514, EC 5.1.3.13). Catalysed by dTDP-4-dehydrorhamnose 3,5-epimerase: SSUA7_1145.
4. dTDP-4-dehydro-beta-L-rhamnose <=> dTDP-L-rhamnose. dTDP-L-rhamnose + NADP+ <=> dTDP-4-dehydro-beta-L-rhamnose + NADPH + H+ (R02777, EC 1.1.1.133). Catalysed by dTDP-4-dehydrorhamnose reductase: SSUA7_1142.

Glycogen biosynthesis, glucose-1P => glycogen/starch (module M00854, complete in this genome):
1. D-Glucose 1-phosphate <=> UDP-glucose. UTP + D-Glucose 1-phosphate <=> Diphosphate + UDP-glucose (R00289, EC 2.7.7.9). Catalysed by UTP--glucose-1-phosphate uridylyltransferase: SSUA7_1859.
2. UDP-glucose <=> Amylose. Reaction R00292. No gene is listed for this step.
3. From the substrate of step 1: D-Glucose 1-phosphate <=> ADP-glucose. ATP + D-Glucose 1-phosphate <=> Diphosphate + ADP-glucose (R00948, EC 2.7.7.27). Catalysed by glucose-1-phosphate adenylyltransferase: glgC (SSUA7_0888), glgC (SSUA7_0889).
4. ADP-glucose <=> Amylose. ADP-glucose + Amylose <=> ADP + Amylose (R02421, EC 2.4.1.21). Catalysed by starch synthase: SSUA7_0890.
5. Amylose <=> Starch (R02110, EC 2.4.1.18). Catalysed by 1,4-alpha-glucan branching enzyme: SSUA7_0891.

Thiamine salvage pathway, HMP/HET => TMP (module M00899, complete in this genome):
1. 5-(2-Hydroxyethyl)-4-methylthiazole <=> 4-Methyl-5-(2-phosphooxyethyl)thiazole. ATP + 5-(2-Hydroxyethyl)-4-methylthiazole <=> ADP + 4-Methyl-5-(2-phosphooxyethyl)thiazole (R04448, EC 2.7.1.50). Catalysed by hydroxyethylthiazole kinase: SSUA7_0684.
2. New starting compound: 4-Amino-5-hydroxymethyl-2-methylpyrimidine <=> 4-Amino-2-methyl-5-(phosphooxymethyl)pyrimidine. ATP + 4-Amino-5-hydroxymethyl-2-methylpyrimidine <=> ADP + 4-Amino-2-methyl-5-(phosphooxymethyl)pyrimidine (R03471, EC 2.7.1.49). Catalysed by hydroxymethylpyrimidine/phosphomethylpyrimidine kinase: SSUA7_0683.
3. 4-Amino-2-methyl-5-(phosphooxymethyl)pyrimidine <=> 4-Amino-5-hydroxymethyl-2-methylpyrimidine diphosphate. ATP + 4-Amino-2-methyl-5-(phosphooxymethyl)pyrimidine <=> ADP + 4-Amino-5-hydroxymethyl-2-methylpyrimidine diphosphate (R04509, EC 2.7.4.7). Catalysed by hydroxymethylpyrimidine/phosphomethylpyrimidine kinase: SSUA7_0683.
4. 4-Amino-5-hydroxymethyl-2-methylpyrimidine diphosphate + 4-Methyl-5-(2-phosphooxyethyl)thiazole <=> Thiamin monophosphate. 4-Amino-5-hydroxymethyl-2-methylpyrimidine diphosphate + 4-Methyl-5-(2-phosphooxyethyl)thiazole <=> Diphosphate + Thiamin monophosphate (R03223, EC 2.5.1.3). Catalysed by thiamine-phosphate pyrophosphorylase: thiE (SSUA7_0685).

Serine biosynthesis, glycerate-3P => serine (module M00020, complete in this genome):
1. 3-Phospho-D-glycerate <=> 3-Phosphonooxypyruvate. 3-Phospho-D-glycerate + NAD+ <=> 3-Phosphonooxypyruvate + NADH + H+ (R01513, EC 1.1.1.95). Catalysed by D-3-phosphoglycerate dehydrogenase / 2-oxoglutarate reductase: SSUA7_0621.
2. 3-Phosphonooxypyruvate <=> O-Phospho-L-serine. O-Phospho-L-serine + 2-Oxoglutarate <=> 3-Phosphonooxypyruvate + L-Glutamate (R04173, EC 2.6.1.52). Catalysed by phosphoserine aminotransferase: SSUA7_0619.
3. O-Phospho-L-serine <=> L-Serine. O-Phospho-L-serine + H2O <=> L-Serine + Orthophosphate (R00582, EC 3.1.3.3). Catalysed by phosphoserine phosphatase: SSUA7_1342.

C10-C20 isoprenoid biosynthesis, bacteria (module M00364, complete in this genome):
1. Dimethylallyl diphosphate + Isopentenyl diphosphate <=> Geranyl diphosphate. Dimethylallyl diphosphate + Isopentenyl diphosphate <=> Diphosphate + Geranyl diphosphate (R01658, EC 2.5.1.1). Catalysed by geranylgeranyl diphosphate synthase, type II: SSUA7_1486.
2. Geranyl diphosphate + Isopentenyl diphosphate <=> trans,trans-Farnesyl diphosphate. Geranyl diphosphate + Isopentenyl diphosphate <=> Diphosphate + trans,trans-Farnesyl diphosphate (R02003, EC 2.5.1.10). Catalysed by geranylgeranyl diphosphate synthase, type II: SSUA7_1486.
3. trans,trans-Farnesyl diphosphate + Isopentenyl diphosphate <=> Geranylgeranyl diphosphate. trans,trans-Farnesyl diphosphate + Isopentenyl diphosphate <=> Diphosphate + Geranylgeranyl diphosphate (R02061, EC 2.5.1.29). Catalysed by geranylgeranyl diphosphate synthase, type II: SSUA7_1486.

Proline biosynthesis, glutamate => proline (module M00015, complete in this genome):
1. L-Glutamate <=> L-Glutamyl 5-phosphate. ATP + L-Glutamate <=> ADP + L-Glutamyl 5-phosphate (R00239, EC 2.7.2.11). Catalysed by glutamate 5-kinase: SSUA7_0512.
2. L-Glutamyl 5-phosphate <=> L-Glutamate 5-semialdehyde. L-Glutamate 5-semialdehyde + Orthophosphate + NADP+ <=> L-Glutamyl 5-phosphate + NADPH + H+ (R03313, EC 1.2.1.41). Catalysed by glutamate-5-semialdehyde dehydrogenase: proA (SSUA7_0513).
3. L-Glutamate 5-semialdehyde <=> (S)-1-Pyrroline-5-carboxylate. L-Glutamate 5-semialdehyde <=> (S)-1-Pyrroline-5-carboxylate + H2O (R03314). Non-enzymatic.
4. (S)-1-Pyrroline-5-carboxylate <=> L-Proline. L-Proline + NADP+ <=> (S)-1-Pyrroline-5-carboxylate + NADPH + H+ (R01251, EC 1.5.1.2). Catalysed by pyrroline-5-carboxylate reductase: SSUA7_0514.

Arginine biosynthesis, ornithine => arginine (module M00844, complete in this genome):
1. Carbamoyl phosphate + L-Ornithine <=> L-Citrulline. Carbamoyl phosphate + L-Ornithine <=> Orthophosphate + L-Citrulline (R01398, EC 2.1.3.3). Catalysed by ornithine carbamoyltransferase: SSUA7_0581.
2. L-Citrulline + L-Aspartate <=> N-(L-Arginino)succinate. ATP + L-Citrulline + L-Aspartate <=> AMP + Diphosphate + N-(L-Arginino)succinate (R01954, EC 6.3.4.5). Catalysed by argininosuccinate synthase: SSUA7_1839.
3. N-(L-Arginino)succinate <=> L-Arginine + Fumarate. N-(L-Arginino)succinate <=> Fumarate + L-Arginine (R01086, EC 4.3.2.1). Catalysed by argininosuccinate lyase: SSUA7_1838.

CMP-Neu5Ac biosynthesis, bacteria, UDP-GlcNAc => CMP-Neu5Ac (module M00922, complete in this genome):
1. UDP-N-acetyl-alpha-D-glucosamine <=> N-Acetyl-D-mannosamine. UDP-N-acetyl-alpha-D-glucosamine + H2O <=> N-Acetyl-D-mannosamine + UDP (R00414, EC 3.2.1.183). Catalysed by UDP-N-acetylglucosamine 2-epimerase (hydrolysing): SSUA7_0539.
2. N-Acetyl-D-mannosamine <=> N-Acetylneuraminate. N-Acetylneuraminate + Orthophosphate <=> N-Acetyl-D-mannosamine + Phosphoenolpyruvate + H2O (R01804, EC 2.5.1.56). Catalysed by N-acetylneuraminate synthase: SSUA7_0538.
3. N-Acetylneuraminate <=> CMP-N-acetylneuraminate. CTP + N-Acetylneuraminate <=> Diphosphate + CMP-N-acetylneuraminate (R01117, EC 2.7.7.43). Catalysed by N-acylneuraminate cytidylyltransferase: neuA (SSUA7_0541).

Cysteine biosynthesis, serine => cysteine (module M00021, complete in this genome):
1. L-Serine <=> O-Acetyl-L-serine. L-Serine + Acetyl-CoA <=> O-Acetyl-L-serine + CoA (R00586, EC 2.3.1.30). Catalysed by serine O-acetyltransferase: SSUA7_1747.
2. O-Acetyl-L-serine + Hydrogen sulfide <=> L-Cysteine. O-Acetyl-L-serine + Hydrogen sulfide <=> L-Cysteine + Acetate (R00897, EC 2.5.1.47). Catalysed by cysteine synthase: cysM (SSUA7_0395).

Phosphate acetyltransferase-acetate kinase pathway, acetyl-CoA => acetate (module M00579, complete in this genome):
1. Acetyl-CoA <=> Acetyl phosphate. Acetyl-CoA + Orthophosphate <=> CoA + Acetyl phosphate (R00230, EC 2.3.1.8). Catalysed by phosphate acetyltransferase: eutD (SSUA7_0928).
2. Acetyl phosphate <=> Acetate. ATP + Acetate <=> ADP + Acetyl phosphate (R00315, EC 2.7.2.1). Catalysed by acetate kinase: ackA (SSUA7_0130).

Glycogen degradation, glycogen => glucose-6P (module M00855, complete in this genome):
1. Starch <=> D-Glucose 1-phosphate. Starch + Orthophosphate <=> Amylose + D-Glucose 1-phosphate (R02111, EC 2.4.1.1). Catalysed by glycogen phosphorylase: glgP (SSUA7_0356), SSUA7_1280; 4-alpha-glucanotransferase: SSUA7_0355, SSUA7_1942; pullulanase: SSUA7_1948.
2. D-Glucose 1-phosphate <=> D-Glucose 6-phosphate (R08639, EC 5.4.2.2). Catalysed by phosphoglucomutase: SSUA7_0640.

Tetrahydrofolate biosynthesis, GTP => THF (module M00126, partly present):
1. GTP <=> Formamidopyrimidine nucleoside triphosphate. GTP + H2O <=> Formamidopyrimidine nucleoside triphosphate (R00428, EC 3.5.4.16). Catalysed by GTP cyclohydrolase IA: folE (SSUA7_1002).
2. Formamidopyrimidine nucleoside triphosphate <=> 2,5-Diaminopyrimidine nucleoside triphosphate. Formamidopyrimidine nucleoside triphosphate + H2O <=> 2,5-Diaminopyrimidine nucleoside triphosphate + Formate (R05046, EC 3.5.4.16). Catalysed by GTP cyclohydrolase IA: folE.
3. 2,5-Diaminopyrimidine nucleoside triphosphate <=> 2,5-Diamino-6-(5'-triphosphoryl-3',4'-trihydroxy-2'-oxopentyl)-amino-4-oxopyrimidine (R05048, EC 3.5.4.16). Catalysed by GTP cyclohydrolase IA: folE.
4. 2,5-Diamino-6-(5'-triphosphoryl-3',4'-trihydroxy-2'-oxopentyl)-amino-4-oxopyrimidine <=> 7,8-Dihydroneopterin 3'-triphosphate. 7,8-Dihydroneopterin 3'-triphosphate + H2O <=> 2,5-Diamino-6-(5'-triphosphoryl-3',4'-trihydroxy-2'-oxopentyl)-amino-4-oxopyrimidine (R04639, EC 3.5.4.16). Catalysed by GTP cyclohydrolase IA: folE.
5. 7,8-Dihydroneopterin 3'-triphosphate <=> Dihydroneopterin phosphate. Reaction R04638. No gene is listed for this step.
6. Dihydroneopterin phosphate <=> 7,8-Dihydroneopterin. Reaction R04621. No gene is listed for this step.
7. 7,8-Dihydroneopterin <=> 6-(Hydroxymethyl)-7,8-dihydropterin. 7,8-Dihydroneopterin <=> Glycolaldehyde + 6-(Hydroxymethyl)-7,8-dihydropterin (R03504, EC 4.1.2.25). Catalysed by 7,8-dihydroneopterin aldolase/epimerase/oxygenase: SSUA7_1000.
8. 6-(Hydroxymethyl)-7,8-dihydropterin <=> 6-Hydroxymethyl-7,8-dihydropterin diphosphate. ATP + 6-(Hydroxymethyl)-7,8-dihydropterin <=> AMP + 6-Hydroxymethyl-7,8-dihydropterin diphosphate (R03503, EC 2.7.6.3). Catalysed by 2-amino-4-hydroxy-6-hydroxymethyldihydropteridine diphosphokinase: SSUA7_0999.
9. From the product of step 7: 6-(Hydroxymethyl)-7,8-dihydropterin <=> Dihydropteroate. 6-(Hydroxymethyl)-7,8-dihydropterin + 4-Aminobenzoate <=> Dihydropteroate + H2O (R03066, EC 2.5.1.15). Catalysed by dihydropteroate synthase: SSUA7_1001.
10. From the product of step 8: 6-Hydroxymethyl-7,8-dihydropterin diphosphate <=> Dihydropteroate. 6-Hydroxymethyl-7,8-dihydropterin diphosphate + 4-Aminobenzoate <=> Diphosphate + Dihydropteroate (R03067, EC 2.5.1.15). Catalysed by dihydropteroate synthase: SSUA7_1001.
11. Dihydropteroate <=> Dihydrofolate. ATP + Dihydropteroate + L-Glutamate <=> ADP + Orthophosphate + Dihydrofolate (R02237, EC 6.3.2.12, 6.3.2.17). Catalysed by dihydrofolate synthase / folylpolyglutamate synthase: SSUA7_0053, SSUA7_0133.
12. Dihydrofolate <=> Tetrahydrofolate. Tetrahydrofolate + NAD+ <=> Dihydrofolate + NADH + H+ (R00936, EC 1.5.1.3). Catalysed by dihydrofolate reductase: SSUA7_0775. Alternatively: Tetrahydrofolate + NADP+ <=> Dihydrofolate + NADPH + H+ (R00939, EC 1.5.1.3). Catalysed by dihydrofolate reductase: SSUA7_0775.

De novo purine biosynthesis, PRPP + glutamine => IMP (module M00048, partly present):
1. 5-Phospho-alpha-D-ribose 1-diphosphate + L-Glutamine <=> 5-Phosphoribosylamine. 5-Phosphoribosylamine + Diphosphate + L-Glutamate <=> L-Glutamine + 5-Phospho-alpha-D-ribose 1-diphosphate + H2O (R01072, EC 2.4.2.14). Catalysed by amidophosphoribosyltransferase: SSUA7_0029.
2. 5-Phosphoribosylamine <=> 5'-Phosphoribosylglycinamide. ATP + 5-Phosphoribosylamine + Glycine <=> ADP + Orthophosphate + 5'-Phosphoribosylglycinamide (R04144, EC 6.3.4.13). Catalysed by phosphoribosylamine---glycine ligase: SSUA7_0033.
3. 5'-Phosphoribosylglycinamide <=> 5'-Phosphoribosyl-N-formylglycinamide. 10-Formyltetrahydrofolate + 5'-Phosphoribosylglycinamide <=> Tetrahydrofolate + 5'-Phosphoribosyl-N-formylglycinamide (R04325, EC 2.1.2.2). Catalysed by phosphoribosylglycinamide formyltransferase 1: purN (SSUA7_0031).
4. 5'-Phosphoribosyl-N-formylglycinamide <=> 2-(Formamido)-N1-(5'-phosphoribosyl)acetamidine. ATP + 5'-Phosphoribosyl-N-formylglycinamide + L-Glutamine + H2O <=> ADP + Orthophosphate + 2-(Formamido)-N1-(5'-phosphoribosyl)acetamidine + L-Glutamate (R04463, EC 6.3.5.3). Catalysed by phosphoribosylformylglycinamidine synthase: SSUA7_0028.
5. 2-(Formamido)-N1-(5'-phosphoribosyl)acetamidine <=> Aminoimidazole ribotide. Reaction R04208. No gene is listed for this step.
6. Aminoimidazole ribotide <=> 5-Carboxyamino-1-(5-phospho-D-ribosyl)imidazole. ATP + Aminoimidazole ribotide + HCO3- <=> ADP + Orthophosphate + 5-Carboxyamino-1-(5-phospho-D-ribosyl)imidazole (R07404, EC 6.3.4.18). Catalysed by 5-(carboxyamino)imidazole ribonucleotide synthase: purK (SSUA7_0035).
7. 5-Carboxyamino-1-(5-phospho-D-ribosyl)imidazole <=> 1-(5-Phospho-D-ribosyl)-5-amino-4-imidazolecarboxylate (R07405, EC 5.4.99.18). Catalysed by 5-(carboxyamino)imidazole ribonucleotide mutase: SSUA7_0034.
8. 1-(5-Phospho-D-ribosyl)-5-amino-4-imidazolecarboxylate <=> 1-(5'-Phosphoribosyl)-5-amino-4-(N-succinocarboxamide)-imidazole. ATP + 1-(5-Phospho-D-ribosyl)-5-amino-4-imidazolecarboxylate + L-Aspartate <=> ADP + Orthophosphate + 1-(5'-Phosphoribosyl)-5-amino-4-(N-succinocarboxamide)-imidazole (R04591, EC 6.3.2.6). Catalysed by phosphoribosylaminoimidazole-succinocarboxamide synthase: SSUA7_0027.
9. 1-(5'-Phosphoribosyl)-5-amino-4-(N-succinocarboxamide)-imidazole <=> 1-(5'-Phosphoribosyl)-5-amino-4-imidazolecarboxamide. 1-(5'-Phosphoribosyl)-5-amino-4-(N-succinocarboxamide)-imidazole <=> Fumarate + 1-(5'-Phosphoribosyl)-5-amino-4-imidazolecarboxamide (R04559, EC 4.3.2.2). Catalysed by adenylosuccinate lyase: SSUA7_0038.
10. 1-(5'-Phosphoribosyl)-5-amino-4-imidazolecarboxamide <=> 1-(5'-Phosphoribosyl)-5-formamido-4-imidazolecarboxamide. 10-Formyltetrahydrofolate + 1-(5'-Phosphoribosyl)-5-amino-4-imidazolecarboxamide <=> Tetrahydrofolate + 1-(5'-Phosphoribosyl)-5-formamido-4-imidazolecarboxamide (R04560, EC 2.1.2.3). Catalysed by phosphoribosylaminoimidazolecarboxamide formyltransferase / IMP cyclohydrolase: purH (SSUA7_0032).
11. 1-(5'-Phosphoribosyl)-5-formamido-4-imidazolecarboxamide <=> IMP. IMP + H2O <=> 1-(5'-Phosphoribosyl)-5-formamido-4-imidazolecarboxamide (R01127, EC 3.5.4.10). Catalysed by phosphoribosylaminoimidazolecarboxamide formyltransferase / IMP cyclohydrolase: purH.

Lysine biosynthesis, acetyl-DAP pathway, aspartate => lysine (module M00525, partly present):
1. L-Aspartate <=> 4-Phospho-L-aspartate. Reaction R00480 (SSUA7_1632), as in step 1 of module M00017.
2. 4-Phospho-L-aspartate <=> L-Aspartate 4-semialdehyde. Reaction R02291 (SSUA7_0667), as in step 2 of module M00017.
3. L-Aspartate 4-semialdehyde <=> (2S,4S)-4-Hydroxy-2,3,4,5-tetrahydrodipicolinate. L-Aspartate 4-semialdehyde + Pyruvate <=> (2S,4S)-4-Hydroxy-2,3,4,5-tetrahydrodipicolinate + H2O (R10147, EC 4.3.3.7). Catalysed by 4-hydroxy-tetrahydrodipicolinate synthase: SSUA7_0668.
4. (2S,4S)-4-Hydroxy-2,3,4,5-tetrahydrodipicolinate <=> 2,3,4,5-Tetrahydrodipicolinate. 2,3,4,5-Tetrahydrodipicolinate + NAD+ + H2O <=> (2S,4S)-4-Hydroxy-2,3,4,5-tetrahydrodipicolinate + NADH + H+ (R04198, EC 1.17.1.8). Catalysed by 4-hydroxy-tetrahydrodipicolinate reductase: SSUA7_0767. Alternatively: 2,3,4,5-Tetrahydrodipicolinate + NADP+ + H2O <=> (2S,4S)-4-Hydroxy-2,3,4,5-tetrahydrodipicolinate + NADPH + H+ (R04199, EC 1.17.1.8). Catalysed by 4-hydroxy-tetrahydrodipicolinate reductase: SSUA7_0767.
5. 2,3,4,5-Tetrahydrodipicolinate <=> N-Acetyl-L-2-amino-6-oxopimelate. Reaction R04364. No gene is listed for this step.
6. N-Acetyl-L-2-amino-6-oxopimelate <=> N6-Acetyl-LL-2,6-diaminoheptanedioate. N6-Acetyl-LL-2,6-diaminoheptanedioate + 2-Oxoglutarate <=> N-Acetyl-L-2-amino-6-oxopimelate + L-Glutamate (R04467, EC 2.6.1.-). Catalysed by aminotransferase: SSUA7_0023.
7. N6-Acetyl-LL-2,6-diaminoheptanedioate <=> LL-2,6-Diaminoheptanedioate. N6-Acetyl-LL-2,6-diaminoheptanedioate + H2O <=> Acetate + LL-2,6-Diaminoheptanedioate (R02733, EC 3.5.1.47). Catalysed by N-acetyldiaminopimelate deacetylase: SSUA7_1862.
8. LL-2,6-Diaminoheptanedioate <=> meso-2,6-Diaminoheptanedioate. Reaction R02735. No gene is listed for this step.
9. meso-2,6-Diaminoheptanedioate <=> L-Lysine. meso-2,6-Diaminoheptanedioate <=> L-Lysine + CO2 (R00451, EC 4.1.1.20). Catalysed by diaminopimelate decarboxylase: SSUA7_1540.

Lysine biosynthesis, succinyl-DAP pathway, aspartate => lysine (module M00016, partly present):
1. L-Aspartate <=> 4-Phospho-L-aspartate. Reaction R00480 (SSUA7_1632), as in step 1 of module M00017.
2. 4-Phospho-L-aspartate <=> L-Aspartate 4-semialdehyde. Reaction R02291 (SSUA7_0667), as in step 2 of module M00017.
3. L-Aspartate 4-semialdehyde <=> (2S,4S)-4-Hydroxy-2,3,4,5-tetrahydrodipicolinate. Reaction R10147 (SSUA7_0668), as in step 3 of module M00525.
4. (2S,4S)-4-Hydroxy-2,3,4,5-tetrahydrodipicolinate <=> 2,3,4,5-Tetrahydrodipicolinate. Reaction R04198 (SSUA7_0767), as in step 4 of module M00525. Alternatively: Reaction R04199 (SSUA7_0767), as in step 4 of module M00525.
5. 2,3,4,5-Tetrahydrodipicolinate <=> N-Succinyl-2-L-amino-6-oxoheptanedioate. Succinyl-CoA + 2,3,4,5-Tetrahydrodipicolinate + H2O <=> CoA + N-Succinyl-2-L-amino-6-oxoheptanedioate (R04365, EC 2.3.1.117). Catalysed by 2,3,4,5-tetrahydropyridine-2,6-dicarboxylate N-succinyltransferase: SSUA7_1864.
6. N-Succinyl-2-L-amino-6-oxoheptanedioate <=> N-Succinyl-LL-2,6-diaminoheptanedioate. Reaction R04475. No gene is listed for this step.
7. N-Succinyl-LL-2,6-diaminoheptanedioate <=> LL-2,6-Diaminoheptanedioate. N-Succinyl-LL-2,6-diaminoheptanedioate + H2O <=> Succinate + LL-2,6-Diaminoheptanedioate (R02734, EC 3.5.1.18). Catalysed by succinyl-diaminopimelate desuccinylase: SSUA7_0584, SSUA7_1597.
8. LL-2,6-Diaminoheptanedioate <=> meso-2,6-Diaminoheptanedioate. Reaction R02735. No gene is listed for this step.
9. meso-2,6-Diaminoheptanedioate <=> L-Lysine. Reaction R00451 (SSUA7_1540), as in step 9 of module M00525.

De novo pyrimidine biosynthesis, glutamine (+ PRPP) => UMP (module M00051, partly present):
1. L-Glutamine <=> Carbamoyl phosphate. 2 ATP + L-Glutamine + HCO3- + H2O <=> 2 ADP + Orthophosphate + L-Glutamate + Carbamoyl phosphate (R00575, EC 6.3.5.5). Catalysed by carbamoyl-phosphate synthase large subunit: carB (SSUA7_0735); carbamoyl-phosphate synthase small subunit: SSUA7_0734.
2. Carbamoyl phosphate <=> N-Carbamoyl-L-aspartate. Carbamoyl phosphate + L-Aspartate <=> Orthophosphate + N-Carbamoyl-L-aspartate (R01397, EC 2.1.3.2). Catalysed by aspartate carbamoyltransferase catalytic subunit: pyrB (SSUA7_0733).
3. N-Carbamoyl-L-aspartate <=> (S)-Dihydroorotate. (S)-Dihydroorotate + H2O <=> N-Carbamoyl-L-aspartate (R01993, EC 3.5.2.3). Catalysed by dihydroorotase: pyrC (SSUA7_0879).
4. (S)-Dihydroorotate <=> Orotate. (S)-Dihydroorotate + Fumarate <=> Orotate + Succinate (R01867, EC 1.3.98.1). Catalysed by dihydroorotate dehydrogenase (fumarate): SSUA7_0233. Alternatively: (S)-Dihydroorotate + NAD+ <=> Orotate + H+ + NADH (R01869, EC 1.3.1.14). Catalysed by dihydroorotate dehydrogenase electron transfer subunit: SSUA7_0886; dihydroorotate dehydrogenase (NAD+) catalytic subunit: SSUA7_0885.
5. Orotate + 5-Phospho-alpha-D-ribose 1-diphosphate <=> Orotidine 5'-phosphate. Orotidine 5'-phosphate + Diphosphate <=> Orotate + 5-Phospho-alpha-D-ribose 1-diphosphate (R01870, EC 2.4.2.10). Catalysed by orotate phosphoribosyltransferase: pyrE (SSUA7_0882).
6. Orotidine 5'-phosphate <=> UMP. Orotidine 5'-phosphate <=> UMP + CO2 (R00965, EC 4.1.1.23). Catalysed by orotidine-5'-phosphate decarboxylase: SSUA7_0884.

Shikimate pathway, phosphoenolpyruvate + erythrose-4P => chorismate (module M00022, partly present):
1. Phosphoenolpyruvate + D-Erythrose 4-phosphate <=> 2-Dehydro-3-deoxy-D-arabino-heptonate 7-phosphate. Phosphoenolpyruvate + D-Erythrose 4-phosphate + H2O <=> 2-Dehydro-3-deoxy-D-arabino-heptonate 7-phosphate + Orthophosphate (R01826, EC 2.5.1.54). Catalysed by 3-deoxy-7-phosphoheptulonate synthase: SSUA7_1099, SSUA7_1100.
2. 2-Dehydro-3-deoxy-D-arabino-heptonate 7-phosphate <=> 3-Dehydroquinate. 2-Dehydro-3-deoxy-D-arabino-heptonate 7-phosphate <=> 3-Dehydroquinate + Orthophosphate (R03083, EC 4.2.3.4). Catalysed by 3-dehydroquinate synthase: aroB (SSUA7_1102).
3. 3-Dehydroquinate <=> 3-Dehydroshikimate. 3-Dehydroquinate <=> 3-Dehydroshikimate + H2O (R03084, EC 4.2.1.10). Catalysed by 3-dehydroquinate dehydratase I: aroD (SSUA7_1113).
4. 3-Dehydroshikimate <=> Shikimate. Reaction R02413. No gene is listed for this step.
5. Shikimate <=> Shikimate 3-phosphate. ATP + Shikimate <=> ADP + Shikimate 3-phosphate (R02412, EC 2.7.1.71). Catalysed by shikimate kinase: aroK (SSUA7_0558).
6. Shikimate 3-phosphate <=> 5-O-(1-Carboxyvinyl)-3-phosphoshikimate. Phosphoenolpyruvate + Shikimate 3-phosphate <=> Orthophosphate + 5-O-(1-Carboxyvinyl)-3-phosphoshikimate (R03460, EC 2.5.1.19). Catalysed by 3-phosphoshikimate 1-carboxyvinyltransferase: aroA (SSUA7_0557).
7. 5-O-(1-Carboxyvinyl)-3-phosphoshikimate <=> Chorismate. 5-O-(1-Carboxyvinyl)-3-phosphoshikimate <=> Chorismate + Orthophosphate (R01714, EC 4.2.3.5). Catalysed by chorismate synthase: SSUA7_1112.

Pimeloyl-ACP biosynthesis, BioC-BioH pathway, malonyl-ACP => pimeloyl-ACP (module M00572, partly present):
1. Malonyl-[acyl-carrier protein] <=> Malonyl-[acp] methyl ester. Reaction R09543. No gene is listed for this step.
2. Malonyl-[acp] methyl ester <=> 3-Ketoglutaryl-[acp] methyl ester. Malonyl-[acp] methyl ester + Malonyl-[acyl-carrier protein] <=> 3-Ketoglutaryl-[acp] methyl ester + CO2 + Acyl-carrier protein (R10115, EC 2.3.1.179). Catalysed by 3-oxoacyl-[acyl-carrier-protein] synthase II: SSUA7_1623.
3. 3-Ketoglutaryl-[acp] methyl ester <=> 3-Hydroxyglutaryl-[acp] methyl ester. 3-Ketoglutaryl-[acp] methyl ester + NADPH + H+ <=> 3-Hydroxyglutaryl-[acp] methyl ester + NADP+ (R10116, EC 1.1.1.100). Catalysed by 3-oxoacyl-[acyl-carrier protein] reductase: fabG.
4. 3-Hydroxyglutaryl-[acp] methyl ester <=> Enoylglutaryl-[acp] methyl ester. 3-Hydroxyglutaryl-[acp] methyl ester <=> Enoylglutaryl-[acp] methyl ester + H2O (R10117, EC 4.2.1.59). Catalysed by 3-hydroxyacyl-[acyl-carrier-protein] dehydratase: SSUA7_1621.
5. Enoylglutaryl-[acp] methyl ester <=> Glutaryl-[acp] methyl ester. Reaction R10118. No gene is listed for this step.
6. Glutaryl-[acp] methyl ester <=> 3-Ketopimeloyl-[acp] methyl ester. Glutaryl-[acp] methyl ester + Malonyl-[acyl-carrier protein] <=> 3-Ketopimeloyl-[acp] methyl ester + CO2 + Acyl-carrier protein (R10119, EC 2.3.1.179). Catalysed by 3-oxoacyl-[acyl-carrier-protein] synthase II: SSUA7_1623.
7. 3-Ketopimeloyl-[acp] methyl ester <=> 3-Hydroxypimeloyl-[acp] methyl ester. 3-Ketopimeloyl-[acp] methyl ester + NADPH + H+ <=> 3-Hydroxypimeloyl-[acp] methyl ester + NADP+ (R10120, EC 1.1.1.100). Catalysed by 3-oxoacyl-[acyl-carrier protein] reductase: fabG.
8. 3-Hydroxypimeloyl-[acp] methyl ester <=> Enoylpimeloyl-[acp] methyl ester. 3-Hydroxypimeloyl-[acp] methyl ester <=> Enoylpimeloyl-[acp] methyl ester + H2O (R10121, EC 4.2.1.59). Catalysed by 3-hydroxyacyl-[acyl-carrier-protein] dehydratase: SSUA7_1621.
9. Enoylpimeloyl-[acp] methyl ester <=> Pimeloyl-[acyl-carrier protein] methyl ester. Reaction R10122. No gene is listed for this step.
10. Pimeloyl-[acyl-carrier protein] methyl ester <=> Pimeloyl-[acyl-carrier protein]. Reaction R09725. No gene is listed for this step.

C5 isoprenoid biosynthesis, mevalonate pathway (module M00095, partly present):
1. Acetyl-CoA <=> Acetoacetyl-CoA. Reaction R00238. No gene is listed for this step.
2. Acetoacetyl-CoA + Acetyl-CoA <=> (S)-3-Hydroxy-3-methylglutaryl-CoA. (S)-3-Hydroxy-3-methylglutaryl-CoA + CoA <=> Acetyl-CoA + H2O + Acetoacetyl-CoA (R01978, EC 2.3.3.10). Catalysed by hydroxymethylglutaryl-CoA synthase: SSUA7_1474.
3. (S)-3-Hydroxy-3-methylglutaryl-CoA <=> (R)-Mevalonate. Reaction R02082. No gene is listed for this step.
4. (R)-Mevalonate <=> (R)-5-Phosphomevalonate. ATP + (R)-Mevalonate <=> ADP + (R)-5-Phosphomevalonate (R02245, EC 2.7.1.36). Catalysed by mevalonate kinase: SSUA7_0270.
5. (R)-5-Phosphomevalonate <=> (R)-5-Diphosphomevalonate. ATP + (R)-5-Phosphomevalonate <=> ADP + (R)-5-Diphosphomevalonate (R03245, EC 2.7.4.2). Catalysed by phosphomevalonate kinase: SSUA7_0272.
6. (R)-5-Diphosphomevalonate <=> Isopentenyl diphosphate. ATP + (R)-5-Diphosphomevalonate <=> ADP + Orthophosphate + Isopentenyl diphosphate + CO2 (R01121, EC 4.1.1.33). Catalysed by diphosphomevalonate decarboxylase: SSUA7_0271.
